# C5-Branched dibasic acid metabolism - Acidipropionibacterium acidipropionici CGMCC 1.2230
KEGG pathway aaci00660
Organism: Acidipropionibacterium acidipropionici CGMCC 1.2230 (Prokaryotes > Bacteria > Actinomycetota > Acidipropionibacterium)
Derived from the reference map by orthology, which does not show that the pathway is active here.
Class: Metabolism > Carbohydrate metabolism

Isoleucine biosynthesis, pyruvate => 2-oxobutanoate (module M00535, partly present)
1. Pyruvate => (R)-2-Methylmalate. Reaction R07399. No gene is listed for this step.
2. (R)-2-Methylmalate <=> 2-Methylmaleate. (R)-2-Methylmalate <=> 2-Methylmaleate + H2O (R03896, EC 4.2.1.35). Catalysed by 3-isopropylmalate/(R)-2-methylmalate dehydratase large subunit: ASQ49_11635; 3-isopropylmalate/(R)-2-methylmalate dehydratase small subunit: ASQ49_11640.
3. 2-Methylmaleate <=> D-erythro-3-Methylmalate. 2-Methylmaleate + H2O <=> D-erythro-3-Methylmalate (R03898, EC 4.2.1.35). Catalysed by 3-isopropylmalate/(R)-2-methylmalate dehydratase large subunit: ASQ49_11635; 3-isopropylmalate/(R)-2-methylmalate dehydratase small subunit: ASQ49_11640.
4. D-erythro-3-Methylmalate <=> 2-Oxobutanoate. 2-Oxobutanoate + CO2 + NADH + H+ <=> D-erythro-3-Methylmalate + NAD+ (R00994, EC 1.1.1.85). Catalysed by 3-isopropylmalate dehydrogenase: ASQ49_11590.

Further reactions
* Pyruvate => (S)-2-Acetolactate. (S)-2-Acetolactate + CO2 <=> 2 Pyruvate (R00226, EC 2.2.1.6). Catalysed by acetolactate synthase I/II/III large subunit: ASQ49_04860, ASQ49_11560; acetolactate synthase I/III small subunit: ASQ49_11565.
* (S)-2-Acetolactate => (R)-Acetoin. (S)-2-Acetolactate <=> (R)-Acetoin + CO2 (R02948, EC 4.1.1.5). Catalysed by acetolactate decarboxylase: ASQ49_01215.
* Itaconate <=> Itaconyl-CoA. ATP + Itaconate + CoA <=> ADP + Orthophosphate + Itaconyl-CoA (R02404, EC 6.2.1.5). Catalysed by succinyl-CoA synthetase alpha subunit: ASQ49_09665; succinyl-CoA synthetase beta subunit: ASQ49_09660.
